Scybalousia_sp900543675_corn_gapFilled_adapted (ParkinsonLab/Chicken_microbiome): adenine and adenosine salvage III
Organism: an organism or community that the file does not name
13 reactions and 1 gene.
The model file names no subsystems; reactions are grouped by the subsystem or pathway that their identifiers have in BiGG, VMH, KEGG or MetaCyc, so a group may be only a fragment of its pathway.

1. Adenosine aminohydrolase (rxn01137_c0), EC 3.5.4.4
   H2O + H+ + Adenosine → NH3 + Inosine  (cytosol)

2. inosine:phosphate alpha-D-ribosyltransferase (rxn01358_c0), EC 2.4.2.1
   Phosphate + Inosine ⇌ Ribose 1-phosphate + HYXN  (cytosol)
   Genes: k141_189_1738_2427

3. Deoxyinosine:orthophosphate ribosyltransferase (rxn01985_c0), EC 2.4.2.1
   Phosphate + Deoxyinosine ⇌ HYXN + deoxyribose-1-phosphate  (cytosol)
   Genes: k141_189_1738_2427

4. Deoxyguanosine:orthophosphate ribosyltransferase (rxn01446_c0), EC 2.4.2.1
   Phosphate + Deoxyguanosine ⇌ Guanine + deoxyribose-1-phosphate  (cytosol)
   Genes: k141_189_1738_2427

5. guanosine:phosphate alpha-D-ribosyltransferase (rxn01548_c0), EC 2.4.2.1
   Phosphate + Guanosine ⇌ Ribose 1-phosphate + Guanine  (cytosol)
   Genes: k141_189_1738_2427

6. Adenosine:phosphate alpha-D-ribosyltransferase (rxn01138_c0), EC 2.4.2.1
   Phosphate + Adenosine ⇌ Ribose 1-phosphate + Adenine  (cytosol)
   Genes: k141_189_1738_2427

7. Deoxyadenosine:orthophosphate ribosyltransferase (rxn01859_c0), EC 2.4.2.1
   Phosphate + Deoxyadenosine ⇌ Adenine + deoxyribose-1-phosphate  (cytosol)
   Genes: k141_189_1738_2427

8. deoxyuridine:orthophosphate 2-deoxy-D-ribosyltransferase (rxn01799_c0), EC 2.4.2.1
   Phosphate + Deoxyuridine ⇌ Uracil + deoxyribose-1-phosphate  (cytosol)
   Genes: k141_189_1738_2427

9. purine-nucleoside:phosphate ribosyltransferase (rxn01684_c0), EC 2.4.2.1
   Phosphate + Nebularine ⇌ Ribose 1-phosphate + Purine  (cytosol)
   Genes: k141_189_1738_2427

10. N-Ribosylnicotinamide:orthophosphate ribosyltransferase (rxn01646_c0), EC 2.4.2.1
   Phosphate + N-Ribosylnicotinamide → H+ + Ribose 1-phosphate + Nicotinamide  (cytosol)
   Genes: k141_189_1738_2427

11. Nicotinate D-ribonucleoside:orthophosphate ribosyltransferase (rxn01647_c0), EC 2.4.2.1
   Phosphate + Nicotinate D-ribonucleoside → H+ + Ribose 1-phosphate + Niacin  (cytosol)
   Genes: k141_189_1738_2427

12. Xanthosine:orthophosphate ribosyltransferase (rxn01649_c0), EC 2.4.2.1
   Phosphate + Xanthosine → Ribose 1-phosphate + XAN  (cytosol)
   Genes: k141_189_1738_2427

13. Deoxyadenosine aminohydrolase (rxn01858_c0), EC 3.5.4.4
   H2O + H+ + Deoxyadenosine → NH3 + Deoxyinosine  (cytosol)